A KEGG organism pathway
Organism: Arcobacter sp. L (Prokaryotes > Bacteria > Campylobacterota > Arcobacter) (part 4 of 6)
Projected from a reference pathway through KEGG orthologs, so not all of it need apply to this organism.

Reaction sequence 49 (genes listed for only part of it)
(2) Adenylyl-[sulfur-carrier protein] <=> Thiocarboxy-[sulfur-carrier protein]. [Enzyme]-S-sulfanylcysteine + Adenylyl-[sulfur-carrier protein] + Reduced acceptor <=> AMP + Thiocarboxy-[sulfur-carrier protein] + [Enzyme]-cysteine + Acceptor (R07461, EC 2.8.1.4). Catalysed by tRNA uracil 4-sulfurtransferase: ABLL_1832.
(3) New starting compound: L-Tyrosine <=> Iminoglycine. Reaction R10246. No gene is listed for this step.
(4) 1-Deoxy-D-xylulose 5-phosphate + Iminoglycine + Thiocarboxy-[sulfur-carrier protein] <=> 2-[(2R,5Z)-2-Carboxy-4-methylthiazol-5(2H)-ylidene]ethyl phosphate. 1-Deoxy-D-xylulose 5-phosphate + Iminoglycine + Thiocarboxy-[sulfur-carrier protein] <=> 2-[(2R,5Z)-2-Carboxy-4-methylthiazol-5(2H)-ylidene]ethyl phosphate + Sulfur-carrier protein + 2 H2O (R10247, EC 2.8.1.10). Catalysed by thiazole synthase: ABLL_0283.
(5) 2-[(2R,5Z)-2-Carboxy-4-methylthiazol-5(2H)-ylidene]ethyl phosphate <=> 2-(2-Carboxy-4-methylthiazol-5-yl)ethyl phosphate. Reaction R09977. No gene is listed for this step.
(6) New starting compound: Aminoimidazole ribotide <=> 4-Amino-2-methyl-5-(phosphooxymethyl)pyrimidine. Aminoimidazole ribotide + S-Adenosyl-L-methionine <=> 4-Amino-2-methyl-5-(phosphooxymethyl)pyrimidine + 5'-Deoxyadenosine + L-Methionine + Formate + CO (R03472, EC 4.1.99.17). Catalysed by phosphomethylpyrimidine synthase: ABLL_0208.
(7) 4-Amino-2-methyl-5-(phosphooxymethyl)pyrimidine <=> 4-Amino-5-hydroxymethyl-2-methylpyrimidine diphosphate. Reaction R04509. No gene is listed for this step.
(8) 4-Amino-5-hydroxymethyl-2-methylpyrimidine diphosphate + 2-(2-Carboxy-4-methylthiazol-5-yl)ethyl phosphate <=> Thiamin monophosphate. 4-Amino-5-hydroxymethyl-2-methylpyrimidine diphosphate + 2-(2-Carboxy-4-methylthiazol-5-yl)ethyl phosphate <=> Thiamin monophosphate + Diphosphate + CO2 (R10712, EC 2.5.1.3). Catalysed by thiamine-phosphate pyrophosphorylase: ABLL_0593, ABLL_2522.
(9) Thiamin monophosphate <=> Thiamin diphosphate. ATP + Thiamin monophosphate <=> ADP + Thiamin diphosphate (R00617, EC 2.7.4.16). Catalysed by thiamine-monophosphate kinase: ABLL_0959.

Reaction sequence 50 (genes listed for only part of it)
(1) UDP <=> dUDP. Reaction R02018 (ABLL_0079, ABLL_0080), as in step 7 of reaction sequence 9.
(2) dUDP <=> dUTP. Reaction R02331 (ABLL_0408), as in step 8 of reaction sequence 9.
(3) dUTP <=> dUMP. Reaction R02100. No gene is listed for this step.
(4) dUMP <=> dTMP. 5,10-Methylenetetrahydrofolate + dUMP + NADPH + H+ <=> Tetrahydrofolate + dTMP + NADP+ (R06613, EC 2.1.1.148). Catalysed by thymidylate synthase (FAD): ABLL_2840.
(5) dTMP <=> dTDP. ATP + dTMP <=> ADP + dTDP (R02094, EC 2.7.4.9). Catalysed by dTMP kinase: ABLL_1219.
(6) dTDP <=> dTTP. ATP + dTDP <=> ADP + dTTP (R02093, EC 2.7.4.6). Catalysed by nucleoside-diphosphate kinase: ABLL_0408.

Reaction sequence 51 (genes listed for only part of it)
(1) D-Erythrose 4-phosphate <=> 4-Phospho-D-erythronate. Reaction R01825. No gene is listed for this step.
(2) 4-Phospho-D-erythronate <=> 2-Oxo-3-hydroxy-4-phosphobutanoate. Reaction R04210. No gene is listed for this step.
(3) 2-Oxo-3-hydroxy-4-phosphobutanoate <=> O-Phospho-4-hydroxy-L-threonine. Reaction R05085. No gene is listed for this step.
(4) O-Phospho-4-hydroxy-L-threonine <=> 2-Amino-3-oxo-4-phosphonooxybutyrate. O-Phospho-4-hydroxy-L-threonine + NAD+ <=> 2-Amino-3-oxo-4-phosphonooxybutyrate + NADH + H+ (R05681, EC 1.1.1.262). Catalysed by 4-hydroxythreonine-4-phosphate dehydrogenase: ABLL_0791.
(5) 2-Amino-3-oxo-4-phosphonooxybutyrate <=> 3-Amino-2-oxopropyl phosphate. 2-Amino-3-oxo-4-phosphonooxybutyrate <=> 3-Amino-2-oxopropyl phosphate + CO2 (R07406, EC 1.1.1.262). Catalysed by 4-hydroxythreonine-4-phosphate dehydrogenase: ABLL_0791.
(6) 3-Amino-2-oxopropyl phosphate <=> Pyridoxine phosphate. 3-Amino-2-oxopropyl phosphate + 1-Deoxy-D-xylulose 5-phosphate <=> Pyridoxine phosphate + Orthophosphate + 2 H2O (R05838, EC 2.6.99.2). Catalysed by pyridoxine 5-phosphate synthase: ABLL_0792.
(7) Pyridoxine phosphate <=> Pyridoxal phosphate. Pyridoxine phosphate + Oxygen <=> Hydrogen peroxide + Pyridoxal phosphate (R00278, EC 1.4.3.5). Catalysed by pyridoxamine 5'-phosphate oxidase: ABLL_1999.

Reaction sequence 52
(1) Nitrate <=> Nitrite. Nitrite + H2O + 2 Oxidized ferredoxin <=> Nitrate + 2 Reduced ferredoxin (R00791, EC 1.7.7.2). Catalysed by ferredoxin-nitrate reductase: ABLL_1404. Alternatively: Nitrite + Acceptor + H2O <=> Nitrate + Reduced acceptor (R00798, EC 1.7.99.-). Catalysed by nitrate reductase (cytochrome): ABLL_0492; nitrate reductase (cytochrome), electron transfer subunit: ABLL_0489.
(2) Nitrite <=> Ammonia. Ammonia + 3 NAD+ + 2 H2O <=> Nitrite + 3 NADH + 3 H+ (R00787, EC 1.7.1.4). Catalysed by nitrite reductase [NAD(P)H] large subunit: ABLL_1403. Alternatively: Ammonia + 3 NADP+ + 2 H2O <=> Nitrite + 3 NADPH + 3 H+ (R00789, EC 1.7.1.4). Catalysed by nitrite reductase [NAD(P)H] large subunit: ABLL_1403.

Reaction sequence 53 (genes listed for only part of it)
(1) GTP <=> (8S)-3',8-Cyclo-7,8-dihydroguanosine 5'-triphosphate. GTP + S-Adenosyl-L-methionine + Reduced acceptor <=> (8S)-3',8-Cyclo-7,8-dihydroguanosine 5'-triphosphate + 5'-Deoxyadenosine + L-Methionine + Acceptor (R09394, EC 4.1.99.22). Catalysed by GTP 3',8-cyclase: ABLL_0498.
(2) (8S)-3',8-Cyclo-7,8-dihydroguanosine 5'-triphosphate <=> Precursor Z. (8S)-3',8-Cyclo-7,8-dihydroguanosine 5'-triphosphate + H2O <=> Precursor Z + Diphosphate (R11372, EC 4.6.1.17). Catalysed by cyclic pyranopterin monophosphate synthase: ABLL_2750.
(3) Precursor Z <=> Molybdopterin. Precursor Z + 2 Thiocarboxy-[sulfur-carrier protein] <=> Molybdopterin + 2 Sulfur-carrier protein (R09395, EC 2.8.1.12). Catalysed by molybdopterin synthase catalytic subunit: ABLL_2486.
(4) Molybdopterin <=> Adenylated molybdopterin. ATP + Molybdopterin <=> Diphosphate + Adenylated molybdopterin (R09726, EC 2.7.7.75). Catalysed by molybdopterin adenylyltransferase: ABLL_1710.
(5) Adenylated molybdopterin <=> Molybdoenzyme molybdenum cofactor. Reaction R09735. No gene is listed for this step.

Reaction sequence 54 (genes listed for only part of it)
(1) AMP <=> IMP. Reaction R00181. No gene is listed for this step.
(2) IMP <=> Inosine. IMP + H2O <=> Inosine + Orthophosphate (R01126, EC 3.1.3.5). Catalysed by 5'-nucleotidase: ABLL_2094; 5'/3'-nucleotidase: ABLL_2747.
(3) From the substrate of step 1: AMP <=> Adenosine. AMP + H2O <=> Adenosine + Orthophosphate (R00183, EC 3.1.3.5). Catalysed by 5'-nucleotidase: ABLL_2094; 5'/3'-nucleotidase: ABLL_2747.
(4) Adenosine <=> Inosine. Adenosine + H2O <=> Inosine + Ammonia (R01560, EC 3.5.4.4). Catalysed by purine-nucleoside/S-methyl-5'-thioadenosine phosphorylase / adenosine deaminase: ABLL_1429.
(5) Inosine <=> Hypoxanthine. Inosine + Orthophosphate <=> Hypoxanthine + alpha-D-Ribose 1-phosphate (R01863, EC 2.4.2.1). Catalysed by purine-nucleoside/S-methyl-5'-thioadenosine phosphorylase / adenosine deaminase: ABLL_1429; purine/pyrimidine-nucleoside phosphorylase: ABLL_0926, ABLL_1784.
(6) Hypoxanthine <=> Xanthine. Reaction R01768 or R01769. No gene is listed for this step.
(7) Xanthine <=> Urate. Reaction R02103 or R02107. No gene is listed for this step.

Reaction sequence 55
(1) Chorismate <=> Prephenate (R01715, EC 5.4.99.5). Catalysed by chorismate mutase / prephenate dehydratase: ABLL_2436, ABLL_2604.
(2) Prephenate <=> 3-(4-Hydroxyphenyl)pyruvate. Prephenate + NAD+ <=> 3-(4-Hydroxyphenyl)pyruvate + CO2 + NADH + H+ (R01728, EC 1.3.1.12). Catalysed by prephenate dehydrogenase: ABLL_1537.
(3) 3-(4-Hydroxyphenyl)pyruvate <=> L-Tyrosine. L-Tyrosine + 2-Oxoglutarate <=> 3-(4-Hydroxyphenyl)pyruvate + L-Glutamate (R00734, EC 2.6.1.1, 2.6.1.9). Catalysed by aspartate aminotransferase: ABLL_1145; histidinol-phosphate aminotransferase: ABLL_2603.

Reaction sequence 56
(1) Dimethylallyl diphosphate + Isopentenyl diphosphate <=> Geranyl diphosphate. Dimethylallyl diphosphate + Isopentenyl diphosphate <=> Diphosphate + Geranyl diphosphate (R01658, EC 2.5.1.1). Catalysed by geranylgeranyl diphosphate synthase, type II: ABLL_0574.
(2) Geranyl diphosphate + Isopentenyl diphosphate <=> trans,trans-Farnesyl diphosphate. Geranyl diphosphate + Isopentenyl diphosphate <=> Diphosphate + trans,trans-Farnesyl diphosphate (R02003, EC 2.5.1.10). Catalysed by geranylgeranyl diphosphate synthase, type II: ABLL_0574.
(3) trans,trans-Farnesyl diphosphate + Isopentenyl diphosphate <=> Geranylgeranyl diphosphate. trans,trans-Farnesyl diphosphate + Isopentenyl diphosphate <=> Diphosphate + Geranylgeranyl diphosphate (R02061, EC 2.5.1.29). Catalysed by geranylgeranyl diphosphate synthase, type II: ABLL_0574.

Reaction sequence 57 (genes listed for only part of it)
(1) L-Arginine <=> Agmatine. L-Arginine <=> Agmatine + CO2 (R00566, EC 4.1.1.19). Catalysed by arginine decarboxylase: ABLL_1217.
(2) Agmatine <=> Putrescine. Agmatine + H2O <=> Putrescine + Urea (R01157, EC 3.5.3.11). Catalysed by agmatinase: ABLL_2050.
(3) New starting compound: S-Adenosyl-L-methionine <=> S-Adenosylmethioninamine. Reaction R00178. No gene is listed for this step.
(4) S-Adenosylmethioninamine + Putrescine <=> Spermidine. S-Adenosylmethioninamine + Putrescine <=> 5'-Methylthioadenosine + Spermidine (R01920, EC 2.5.1.16). Catalysed by spermidine synthase: ABLL_0190.

Reaction sequence 58 (genes listed for only part of it)
(1) Tetrahydrofolate <=> 5,10-Methylenetetrahydrofolate. 5,10-Methylenetetrahydrofolate + Glycine + H2O <=> Tetrahydrofolate + L-Serine (R00945, EC 2.1.2.1). Catalysed by glycine hydroxymethyltransferase: ABLL_0795, ABLL_1951, ABLL_1958.
(2) 5,10-Methylenetetrahydrofolate <=> 5,10-Methenyltetrahydrofolate. 5,10-Methylenetetrahydrofolate + NADP+ <=> 5,10-Methenyltetrahydrofolate + NADPH (R01220, EC 1.5.1.5). Catalysed by methylenetetrahydrofolate dehydrogenase (NADP+) / methenyltetrahydrofolate cyclohydrolase: ABLL_0779.
(3) 5,10-Methenyltetrahydrofolate <=> 10-Formyltetrahydrofolate. 5,10-Methenyltetrahydrofolate + H2O <=> 10-Formyltetrahydrofolate + H+ (R01655, EC 3.5.4.9). Catalysed by methylenetetrahydrofolate dehydrogenase (NADP+) / methenyltetrahydrofolate cyclohydrolase: ABLL_0779.
(4) 10-Formyltetrahydrofolate <=> Tetrahydrofolate. Reaction R00943. No gene is listed for this step.

Reaction sequence 59 (genes listed for only part of it)
(1) Sulfate <=> Adenylyl sulfate. ATP + Sulfate <=> Diphosphate + Adenylyl sulfate (R00529, EC 2.7.7.4). Catalysed by sulfate adenylyltransferase subunit 1: ABLL_2807; sulfate adenylyltransferase subunit 2: ABLL_2806.
(2) Adenylyl sulfate <=> 3'-Phosphoadenylyl sulfate. Reaction R00509. No gene is listed for this step.
(3) 3'-Phosphoadenylyl sulfate <=> Sulfite. Thioredoxin + 3'-Phosphoadenylyl sulfate <=> Thioredoxin disulfide + Sulfite + Adenosine 3',5'-bisphosphate (R02021, EC 1.8.4.8). Catalysed by phosphoadenosine phosphosulfate reductase: ABLL_2805.
(4) Sulfite <=> Hydrogen sulfide. Hydrogen sulfide + 6 Oxidized ferredoxin + 3 H2O <=> Sulfite + 6 Reduced ferredoxin + 6 H+ (R00859, EC 1.8.7.1). Catalysed by sulfite reductase (ferredoxin): ABLL_2501, ABLL_2808.

Reaction sequence 60 (genes listed for only part of it)
(1) Pyruvate <=> (R)-2-Methylmalate. Reaction R07399. No gene is listed for this step.
(2) (R)-2-Methylmalate <=> 2-Methylmaleate. (R)-2-Methylmalate <=> 2-Methylmaleate + H2O (R03896, EC 4.2.1.35). Catalysed by 3-isopropylmalate/(R)-2-methylmalate dehydratase large subunit: ABLL_0262; 3-isopropylmalate/(R)-2-methylmalate dehydratase small subunit: ABLL_1779.
(3) 2-Methylmaleate <=> D-erythro-3-Methylmalate. 2-Methylmaleate + H2O <=> D-erythro-3-Methylmalate (R03898, EC 4.2.1.35). Catalysed by 3-isopropylmalate/(R)-2-methylmalate dehydratase large subunit: ABLL_0262; 3-isopropylmalate/(R)-2-methylmalate dehydratase small subunit: ABLL_1779.
(4) D-erythro-3-Methylmalate <=> 2-Oxobutanoate. 2-Oxobutanoate + CO2 + NADH + H+ <=> D-erythro-3-Methylmalate + NAD+ (R00994, EC 1.1.1.85). Catalysed by 3-isopropylmalate dehydrogenase: ABLL_1778, ABLL_2465.

Reaction sequence 61 (genes listed for only part of it)
(1) Octanoyl-[acp] <=> [Lipoyl-carrier protein E2]-N6-octanoyl-L-lysine. Reaction R12427. No gene is listed for this step.
(2) [Lipoyl-carrier protein E2]-N6-octanoyl-L-lysine <=> Enzyme N6-(dihydrolipoyl)lysine. [Lipoyl-carrier protein E2]-N6-octanoyl-L-lysine + [Fe-S] cluster scaffold protein carrying a [4Fe-4S]2+ cluster + 2 S-Adenosyl-L-methionine + 2 Reduced [2Fe-2S] ferredoxin + 8 H+ <=> Enzyme N6-(dihydrolipoyl)lysine + [Fe-S] cluster scaffold protein + 2 Hydrogen sulfide + 4 Fe2+ + 2 L-Methionine + 2 5'-Deoxyadenosine + 2 Oxidized [2Fe-2S] ferredoxin (R12423, EC 2.8.1.8). Catalysed by lipoyl synthase: ABLL_1679.
(3) From the substrate of step 1: Octanoyl-[acp] <=> [Glycine cleavage system H]-N6-octanoyl-L-lysine. Octanoyl-[acp] + Glycine cleavage system H <=> [Glycine cleavage system H]-N6-octanoyl-L-lysine + Acyl-carrier protein (R12428, EC 2.3.1.181). Catalysed by lipoyl(octanoyl) transferase: ABLL_1680.
(4) [Glycine cleavage system H]-N6-octanoyl-L-lysine <=> Dihydrolipoylprotein. [Glycine cleavage system H]-N6-octanoyl-L-lysine + [Fe-S] cluster scaffold protein carrying a [4Fe-4S]2+ cluster + 2 S-Adenosyl-L-methionine + 2 Reduced [2Fe-2S] ferredoxin + 8 H+ <=> Dihydrolipoylprotein + [Fe-S] cluster scaffold protein + 2 Hydrogen sulfide + 4 Fe2+ + 2 L-Methionine + 2 5'-Deoxyadenosine + 2 Oxidized [2Fe-2S] ferredoxin (R12424, EC 2.8.1.8). Catalysed by lipoyl synthase: ABLL_1679.

Reaction sequence 62 (genes listed for only part of it)
(1) 3-Phospho-D-glycerate <=> 3-Phosphonooxypyruvate. 3-Phospho-D-glycerate + NAD+ <=> 3-Phosphonooxypyruvate + NADH + H+ (R01513, EC 1.1.1.95). Catalysed by D-3-phosphoglycerate dehydrogenase / 2-oxoglutarate reductase: ABLL_2546.
(2) 3-Phosphonooxypyruvate <=> O-Phospho-L-serine. Reaction R04173. No gene is listed for this step.
(3) O-Phospho-L-serine <=> L-Serine. O-Phospho-L-serine + H2O <=> L-Serine + Orthophosphate (R00582, EC 3.1.3.3). Catalysed by phosphoserine phosphatase: ABLL_0357.

Reaction sequence 63 (genes listed for only part of it)
(1) L-Methionine <=> S-Adenosyl-L-methionine. Orthophosphate + Diphosphate + S-Adenosyl-L-methionine <=> ATP + L-Methionine + H2O (R00177, EC 2.5.1.6). Catalysed by S-adenosylmethionine synthetase: ABLL_0591.
(2) S-Adenosyl-L-methionine <=> S-Adenosyl-L-homocysteine. S-Adenosyl-L-methionine + DNA cytosine <=> S-Adenosyl-L-homocysteine + 5-Methylcytosine in DNA (R04858, EC 2.1.1.37). Catalysed by DNA (cytosine-5)-methyltransferase 1: ABLL_2795.
(3) S-Adenosyl-L-homocysteine <=> L-Homocysteine. Reaction R00192. No gene is listed for this step.
(4) L-Serine + L-Homocysteine <=> L-Cystathionine. Reaction R01290. No gene is listed for this step.

Reaction sequence 64 (genes listed for only part of it)
(1) alpha-D-Glucose <=> alpha-D-Glucose 6-phosphate. Reaction R01786 or R02189. No gene is listed for this step.
(2) alpha-D-Glucose 6-phosphate <=> D-Glucose 1-phosphate. D-Glucose 1-phosphate <=> alpha-D-Glucose 6-phosphate (R00959, EC 5.4.2.2). Catalysed by phosphomannomutase / phosphoglucomutase: ABLL_1070, ABLL_2259.
(3) D-Glucose 1-phosphate <=> UDP-glucose. UTP + D-Glucose 1-phosphate <=> Diphosphate + UDP-glucose (R00289, EC 2.7.7.9). Catalysed by UTP--glucose-1-phosphate uridylyltransferase: ABLL_1069.

Reaction sequence 65 (genes listed for only part of it)
(1) GMP <=> Guanosine. GMP + H2O <=> Guanosine + Orthophosphate (R01227, EC 3.1.3.5). Catalysed by 5'-nucleotidase: ABLL_2094; 5'/3'-nucleotidase: ABLL_2747.
(2) Guanosine <=> Guanine. Guanosine + Orthophosphate <=> Guanine + alpha-D-Ribose 1-phosphate (R02147, EC 2.4.2.1). Catalysed by purine-nucleoside/S-methyl-5'-thioadenosine phosphorylase / adenosine deaminase: ABLL_1429; purine/pyrimidine-nucleoside phosphorylase: ABLL_0926, ABLL_1784.
(3) Guanine <=> Xanthine. Reaction R01676. No gene is listed for this step.
(4) Xanthine <=> Urate. Reaction R02103 or R02107. No gene is listed for this step.

Reaction sequence 66 (genes listed for only part of it)
(1) UDP-N-acetyl-alpha-D-glucosamine <=> UDP-N-acetyl-2-amino-2-deoxy-D-glucuronate. UDP-N-acetyl-alpha-D-glucosamine + 2 NAD+ + H2O <=> UDP-N-acetyl-2-amino-2-deoxy-D-glucuronate + 2 NADH + 2 H+ (R00421, EC 1.1.1.136). Catalysed by UDP-N-acetyl-D-glucosamine/UDP-N-acetyl-D-galactosamine dehydrogenase: ABLL_2295.
(2) UDP-N-acetyl-2-amino-2-deoxy-D-glucuronate <=> UDP-N-acetyl-D-galactosaminuronic acid. Reaction R08706. No gene is listed for this step.
(3) From the substrate of step 1: UDP-N-acetyl-alpha-D-glucosamine <=> UDP-N-acetyl-D-galactosamine. Reaction R00418. No gene is listed for this step.
(4) UDP-N-acetyl-D-galactosamine <=> UDP-N-acetyl-D-galactosaminuronic acid. UDP-N-acetyl-D-galactosamine + 2 NAD+ + H2O <=> UDP-N-acetyl-D-galactosaminuronic acid + 2 NADH + 2 H+ (R06894, EC 1.1.1.-). Catalysed by UDP-N-acetyl-D-glucosamine/UDP-N-acetyl-D-galactosamine dehydrogenase: ABLL_2295.

Further reactions
3-Hydroxypropionyl-CoA <=> Propenoyl-CoA. 3-Hydroxypropionyl-CoA <=> Propenoyl-CoA + H2O (R03045, EC 4.2.1.17). Catalysed by 3-hydroxyacyl-CoA dehydrogenase / enoyl-CoA hydratase / 3-hydroxybutyryl-CoA epimerase: ABLL_1922.
Propenoyl-CoA <=> Propanoyl-CoA. Propanoyl-CoA + NADP+ <=> Propenoyl-CoA + NADPH + H+ (R00919, EC 1.3.1.-). Catalysed by acrylyl-CoA reductase (NADPH): ABLL_0093.
L-erythro-3-Methylmalyl-CoA <=> 2-Methylfumaryl-CoA. L-erythro-3-Methylmalyl-CoA <=> 2-Methylfumaryl-CoA + H2O (R05076, EC 4.2.1.148). Catalysed by 2-methylfumaryl-CoA hydratase: ABLL_2357.
7,9,12-Octaketide intermediate 3 <=> Octaketide bicyclic intermediate. 7,9,12-Octaketide intermediate 3 <=> Octaketide bicyclic intermediate + H2O (R09305, EC 4.-.-.-). Catalysed by cyclase: ABLL_0700.
3-Oxo-OPC8-CoA <=> OPC6-CoA. OPC6-CoA + Acetyl-CoA <=> CoA + 3-Oxo-OPC8-CoA (R07891, EC 2.3.1.16). Catalysed by acetyl-CoA acyltransferase: ABLL_1921.
3-Oxo-OPC6-CoA <=> OPC4-CoA. OPC4-CoA + Acetyl-CoA <=> CoA + 3-Oxo-OPC6-CoA (R07895, EC 2.3.1.16). Catalysed by acetyl-CoA acyltransferase: ABLL_1921.
3-Oxo-OPC4-CoA <=> (+)-7-Isojasmonic acid CoA. (+)-7-Isojasmonic acid CoA + Acetyl-CoA <=> CoA + 3-Oxo-OPC4-CoA (R07899, EC 2.3.1.16). Catalysed by acetyl-CoA acyltransferase: ABLL_1921.
Pyruvate <=> Oxaloacetate. ATP + Pyruvate + HCO3- <=> ADP + Orthophosphate + Oxaloacetate (R00344, EC 6.4.1.1). Catalysed by pyruvate carboxylase subunit A: ABLL_0738; pyruvate carboxylase subunit B: ABLL_0289, ABLL_1553.
2-Oxoglutarate + Acetyl-CoA <=> (R)-2-Hydroxybutane-1,2,4-tricarboxylate. Acetyl-CoA + H2O + 2-Oxoglutarate <=> (R)-2-Hydroxybutane-1,2,4-tricarboxylate + CoA (R00271, EC 2.3.3.14). Catalysed by homocitrate synthase NifV: ABLL_0069.
(R)-3-Hydroxybutanoyl-CoA <=> Crotonoyl-CoA. (R)-3-Hydroxybutanoyl-CoA <=> Crotonoyl-CoA + H2O (R03027, EC 4.2.1.55). Catalysed by 3-hydroxybutyryl-CoA dehydratase: ABLL_0105.
2-Oxoglutarate <=> L-Glutamate. L-Glutamate + NADP+ + H2O <=> 2-Oxoglutarate + Ammonia + NADPH + H+ (R00248, EC 1.4.1.13, 1.4.1.4). Catalysed by glutamate dehydrogenase (NADP+): ABLL_0413; glutamate synthase (NADPH) large chain: ABLL_2302; glutamate synthase (NADPH) small chain: ABLL_2301.
L-Glutamate <=> L-threo-3-Methylaspartate. L-threo-3-Methylaspartate <=> L-Glutamate (R00262, EC 5.4.99.1). Catalysed by methylaspartate mutase sigma subunit: ABLL_1389; methylaspartate mutase epsilon subunit: ABLL_1388.
D-Erythrose 4-phosphate + Glycerone phosphate <=> Sedoheptulose 1,7-bisphosphate. Sedoheptulose 1,7-bisphosphate <=> Glycerone phosphate + D-Erythrose 4-phosphate (R01829, EC 4.1.2.13). Catalysed by fructose-bisphosphate aldolase, class II: ABLL_0506.
5'-Methylthioadenosine <=> 5-Methylthio-D-ribose. 5'-Methylthioadenosine + H2O <=> Adenine + 5-Methylthio-D-ribose (R01401, EC 3.2.2.9). Catalysed by adenosylhomocysteine/aminodeoxyfutalosine nucleosidase: ABLL_2061.
5'-Methylthioadenosine <=> S-Methyl-5-thio-D-ribose 1-phosphate. 5'-Methylthioadenosine + Orthophosphate <=> Adenine + S-Methyl-5-thio-D-ribose 1-phosphate (R01402, EC 2.4.2.28). Catalysed by purine-nucleoside/S-methyl-5'-thioadenosine phosphorylase / adenosine deaminase: ABLL_1429.
Uroporphyrinogen III <=> Precorrin 2. 2 S-Adenosyl-L-methionine + Uroporphyrinogen III <=> 2 S-Adenosyl-L-homocysteine + Precorrin 2 (R03194, EC 2.1.1.107). Catalysed by uroporphyrin-III C-methyltransferase: ABLL_0494, ABLL_1401.
Sirohydrochlorin <=> Cobalt-sirohydrochlorin. Sirohydrochlorin + Cobalt ion <=> Cobalt-sirohydrochlorin + 2 H+ (R05807, EC 4.99.1.3). Catalysed by sirohydrochlorin cobaltochelatase: ABLL_1526.
trans-Anhydromevalonate 5-phosphate <=> Isopentenyl phosphate. trans-Anhydromevalonate 5-phosphate <=> Isopentenyl phosphate + CO2 (R12895, EC 4.1.1.126). Catalysed by flavin prenyltransferase: ABLL_1221.
1,4-Dihydroxy-2-naphthoyl-CoA <=> 1,4-Dihydroxy-2-naphthoate. 1,4-Dihydroxy-2-naphthoyl-CoA + H2O <=> 1,4-Dihydroxy-2-naphthoate + CoA (R07262, EC 3.1.2.28). Catalysed by 1,4-dihydroxy-2-naphthoyl-CoA hydrolase: ABLL_0113.
L-2-Aminoadipate <=> 2-Oxoadipate. L-2-Aminoadipate + 2-Oxoglutarate <=> 2-Oxoadipate + L-Glutamate (R01939, EC 2.6.1.39). Catalysed by 2-aminoadipate transaminase: ABLL_2512.
alpha-D-Glucose 6-phosphate <=> beta-D-Glucose 6-phosphate (R02739, EC 5.3.1.9). Catalysed by glucose-6-phosphate isomerase: ABLL_1068.
2-Phosphoglycolate <=> Glycolate. 2-Phosphoglycolate + H2O <=> Glycolate + Orthophosphate (R01334, EC 3.1.3.18). Catalysed by phosphoglycolate phosphatase: ABLL_0244, ABLL_1461, ABLL_2776.
Glycolate + Oxygen <=> Glyoxylate + Hydrogen peroxide (R00475, EC 1.1.3.15). Catalysed by glycolate dehydrogenase FAD-linked subunit: ABLL_2347; glycolate dehydrogenase iron-sulfur subunit: ABLL_1594.
Glyoxylate + L-Glutamate <=> 2-Oxoglutarate + Glycine. Glycine + 2-Oxoglutarate <=> Glyoxylate + L-Glutamate (R00372, EC 2.6.1.-). Catalysed by 2-aminoadipate transaminase: ABLL_2512.
Glyoxylate <=> Glycine. L-Alanine + Glyoxylate <=> Pyruvate + Glycine (R00369, EC 2.6.1.-). Catalysed by 2-aminoadipate transaminase: ABLL_2512.
Glycine <=> Ammonia. Glycine + Tetrahydrofolate + NAD+ <=> 5,10-Methylenetetrahydrofolate + Ammonia + CO2 + NADH + H+ (R01221, EC 1.4.1.27). Catalysed by dihydrolipoyl dehydrogenase: ABLL_1683.
Uridine <=> alpha-D-Ribose 1-phosphate. Uridine + Orthophosphate <=> Uracil + alpha-D-Ribose 1-phosphate (R01876, EC 2.4.2.2). Catalysed by purine/pyrimidine-nucleoside phosphorylase: ABLL_0926, ABLL_1784.
D-Ribulose 1-phosphate <=> Glycerone phosphate. D-Ribulose 1-phosphate <=> Glycerone phosphate + Glycolaldehyde (R12696, EC 4.1.2.17). Catalysed by L-fuculose-phosphate aldolase: ABLL_1379.
Demethylmenaquinol <=> Menaquinol. Demethylmenaquinol + S-Adenosyl-L-methionine <=> Menaquinol + S-Adenosyl-L-homocysteine (R09736, EC 2.1.1.163). Catalysed by demethylmenaquinone methyltransferase / 2-methoxy-6-polyprenyl-1,4-benzoquinol methylase: ABLL_0566.
4-Hydroxybenzoate + all-trans-Polyprenyl diphosphate <=> 4-Hydroxy-3-polyprenylbenzoate. all-trans-Polyprenyl diphosphate + 4-Hydroxybenzoate <=> 4-Hydroxy-3-polyprenylbenzoate + Diphosphate (R05000, EC 2.5.1.39). Catalysed by 4-hydroxybenzoate polyprenyltransferase: ABLL_0171.
4-Hydroxy-3-polyprenylbenzoate <=> 2-Polyprenylphenol. 2-Polyprenylphenol + CO2 <=> 4-Hydroxy-3-polyprenylbenzoate (R04985, EC 4.1.1.98). Catalysed by 4-hydroxy-3-polyprenylbenzoate decarboxylase: ABLL_0460; flavin prenyltransferase: ABLL_1221.
2-Methoxy-6-all-trans-polyprenyl-1,4-benzoquinol <=> 5-Methoxy-2-methyl-3-(all-trans-polyprenyl)benzene-1,4-diol. S-Adenosyl-L-methionine + 2-Methoxy-6-all-trans-polyprenyl-1,4-benzoquinol <=> S-Adenosyl-L-homocysteine + 5-Methoxy-2-methyl-3-(all-trans-polyprenyl)benzene-1,4-diol (R09737, EC 2.1.1.201). Catalysed by demethylmenaquinone methyltransferase / 2-methoxy-6-polyprenyl-1,4-benzoquinol methylase: ABLL_0566.
UDP-glucose <=> UDP-glucuronate. UDP-glucose + H2O + 2 NAD+ <=> UDP-glucuronate + 2 NADH + 2 H+ (R00286, EC 1.1.1.22). Catalysed by UDPglucose 6-dehydrogenase: ABLL_0805.
5-Carboxy-2-pentenoyl-CoA <=> (3S)-3-Hydroxyadipyl-CoA. 5-Carboxy-2-pentenoyl-CoA + H2O <=> (3S)-3-Hydroxyadipyl-CoA (R06942, EC 4.2.1.17). Catalysed by 3-hydroxyacyl-CoA dehydrogenase / enoyl-CoA hydratase / 3-hydroxybutyryl-CoA epimerase: ABLL_1922.
(3S)-3-Hydroxyadipyl-CoA <=> 3-Oxoadipyl-CoA. (3S)-3-Hydroxyadipyl-CoA + NAD+ <=> 3-Oxoadipyl-CoA + NADH + H+ (R06941, EC 1.1.1.157, 1.1.1.35). Catalysed by 3-hydroxybutyryl-CoA dehydrogenase: ABLL_0112; 3-hydroxyacyl-CoA dehydrogenase / enoyl-CoA hydratase / 3-hydroxybutyryl-CoA epimerase: ABLL_1922.
3-Oxoadipyl-CoA <=> Succinyl-CoA. Succinyl-CoA + Acetyl-CoA <=> CoA + 3-Oxoadipyl-CoA (R00829, EC 2.3.1.16). Catalysed by acetyl-CoA acyltransferase: ABLL_1921.
3,4-Dihydroxy-L-phenylalanine <=> 4,5-seco-Dopa. 3,4-Dihydroxy-L-phenylalanine + Oxygen <=> 4,5-seco-Dopa (R08836, EC 1.13.11.-). Catalysed by 4,5-DOPA dioxygenase extradiol: ABLL_0195.
Coproporphyrin III <=> Fe-coproporphyrin III. Fe-coproporphyrin III + 2 H+ <=> Coproporphyrin III + Fe2+ (R11329, EC 4.99.1.9). Catalysed by protoporphyrin/coproporphyrin ferrochelatase: ABLL_0669, ABLL_1730.
L-Leucine <=> 4-Methyl-2-oxopentanoate. L-Leucine + 2-Oxoglutarate <=> 4-Methyl-2-oxopentanoate + L-Glutamate (R01090, EC 2.6.1.42). Catalysed by branched-chain amino acid aminotransferase: ABLL_0214.
Oxaloacetate <=> L-Aspartate. L-Aspartate + 2-Oxoglutarate <=> Oxaloacetate + L-Glutamate (R00355, EC 2.6.1.1). Catalysed by aspartate aminotransferase: ABLL_1145.
Anthraniloyl-CoA <=> 2-Methylquinolin-4-ol. Anthraniloyl-CoA + 2 Malonyl-CoA <=> 2-Methylquinolin-4-ol + 3 CO2 + 3 CoA (R12049, EC 2.3.1.-). Catalysed by acyl carrier protein: ABLL_2537.
Indoleglycerol phosphate <=> Indole. Indoleglycerol phosphate <=> Indole + D-Glyceraldehyde 3-phosphate (R02340, EC 4.2.1.20). Catalysed by tryptophan synthase alpha chain: ABLL_2271; tryptophan synthase beta chain: ABLL_0829, ABLL_1623.
Nitrogen <=> Ammonia. 16 ATP + Nitrogen + 8 Reduced ferredoxin + 8 H+ + 16 H2O <=> 16 Orthophosphate + 16 ADP + 8 Oxidized ferredoxin + 2 Ammonia + Hydrogen (R05185, EC 1.18.6.1). Catalysed by nitrogenase molybdenum-iron protein alpha chain: ABLL_0032; nitrogenase iron protein NifH: ABLL_0034; nitrogenase molybdenum-iron protein beta chain: ABLL_0031.
Acetate <=> Acetyl-CoA. ATP + Acetate + CoA <=> AMP + Diphosphate + Acetyl-CoA (R00235, EC 6.2.1.1). Catalysed by acetyl-CoA synthetase: ABLL_2356.
2-Aminomuconate semialdehyde <=> 2-Aminomuconate. 2-Aminomuconate semialdehyde + NAD+ + H2O <=> 2-Aminomuconate + H+ + NADH (R03889, EC 1.2.1.32). Catalysed by aminomuconate-semialdehyde/2-hydroxymuconate-6-semialdehyde dehydrogenase: ABLL_2445.
UDP-N-acetyl-alpha-D-glucosamine <=> UDP-2-acetamido-4-dehydro-2,6-dideoxyglucose. UDP-N-acetyl-alpha-D-glucosamine <=> UDP-2-acetamido-4-dehydro-2,6-dideoxyglucose + H2O (R10266, EC 4.2.1.135). Catalysed by UDP-N-acetylglucosamine 4,6-dehydratase: ABLL_0825.
(S)-Malate <=> Glyoxylate. (S)-Malate + CoA <=> Acetyl-CoA + H2O + Glyoxylate (R00472, EC 2.3.3.9). Catalysed by malate synthase: ABLL_1047.
(S)-Allantoin <=> Allantoate. (S)-Allantoin + H2O <=> Allantoate (R02425, EC 3.5.2.5). Catalysed by allantoinase: ABLL_1044.
Allantoate <=> Urea. Allantoate + H2O <=> (S)-Ureidoglycolate + Urea (R02422, EC 3.5.3.4). Catalysed by allantoicase: ABLL_1045.
L-Threonine <=> 2-Oxobutanoate. L-Threonine <=> 2-Oxobutanoate + Ammonia (R00996, EC 4.3.1.19). Catalysed by threonine dehydratase: ABLL_2520.
S-Adenosyl-L-homocysteine <=> S-Ribosyl-L-homocysteine. S-Adenosyl-L-homocysteine + H2O <=> S-Ribosyl-L-homocysteine + Adenine (R00194, EC 3.2.2.9). Catalysed by adenosylhomocysteine/aminodeoxyfutalosine nucleosidase: ABLL_2061.
S-Ribosyl-L-homocysteine <=> L-Homocysteine. S-Ribosyl-L-homocysteine <=> (S)-4,5-Dihydroxypentane-2,3-dione + L-Homocysteine (R01291, EC 4.4.1.21). Catalysed by S-ribosylhomocysteine lyase: ABLL_0228.
7,8-Dihydroneopterin 3'-triphosphate <=> 6-Pyruvoyltetrahydropterin. 7,8-Dihydroneopterin 3'-triphosphate <=> 6-Pyruvoyltetrahydropterin + Triphosphate (R04286, EC 4.2.3.12). Catalysed by 6-pyruvoyltetrahydropterin/6-carboxytetrahydropterin synthase: ABLL_2228, ABLL_2534.
6-Amino-6-deoxyfutalosine <=> Futalosine. 6-Amino-6-deoxyfutalosine + H2O <=> Futalosine + Ammonia (R10695, EC 3.5.4.40). Catalysed by aminodeoxyfutalosine deaminase: ABLL_0629.
Ammonia <=> L-Glutamine. ATP + L-Glutamate + Ammonia <=> ADP + Orthophosphate + L-Glutamine (R00253, EC 6.3.1.2). Catalysed by glutamine synthetase: ABLL_2483.
(2R)-3-Sulfolactate <=> 3-Sulfopyruvate. (2R)-3-Sulfolactate + NAD+ <=> 3-Sulfopyruvate + NADH + H+ (R07136, EC 1.1.1.37). Catalysed by malate dehydrogenase: ABLL_1390, ABLL_2449.
Propanoyl-CoA <=> Propenoyl-CoA. Electron-transferring flavoprotein + Propanoyl-CoA <=> Reduced electron-transferring flavoprotein + Propenoyl-CoA (R04432, EC 1.3.8.1). Catalysed by butyryl-CoA dehydrogenase: ABLL_0107.
O-Phospho-L-homoserine <=> L-Threonine. O-Phospho-L-homoserine + H2O <=> L-Threonine + Orthophosphate (R01466, EC 4.2.3.1). Catalysed by threonine synthase: ABLL_2525.
Reduced FMN <=> FMN. Reduced FMN + NAD+ <=> FMN + NADH + H+ (R05705, EC 1.5.1.39). Catalysed by FMN reductase [NAD(P)H]: ABLL_0970.
Nitrate <=> Nitrite. 2 Ferrocytochrome + Nitrate <=> 2 Ferricytochrome + Nitrite + H2O (R03071, EC 1.9.6.1). Catalysed by nitrate reductase (cytochrome): ABLL_0492.

Name of this pathway: Metabolic pathways - Arcobacter sp. L
KEGG pathway arc01100
